One subsystem of Generated by homology with MetaCyc database (JunGeng/Microbiota-D3), a genome-scale metabolic model of Coprococcus comes ATCC 27758: 5 reactions and 5 genes.

1. L-lactate dehydrogenase, EC 1.1.1.27
   (S)-lactate + NAD+ ⇌ NADH + H+ + pyruvate  (system)
   Genes: NQ556_RS14070 [WP_008373488.1]
   Rhea 23447; KEGG R00703

2. transketolase;D-fructose 6-phosphate:D-glyceraldehyde-3-phosphate glycolaldehydetransferase, EC 2.2.1.1
   D-erythrose 4-phosphate + D-xylulose 5-phosphate ⇌ beta-D-fructofuranose 6-phosphate + D-glyceraldehyde 3-phosphate  (system)
   Genes: NQ556_RS15530 [WP_008370961.1]
   Rhea 27629; KEGG R01830, R01067

3. glyceraldehyde-3-phosphate dehydrogenase;NAD-dependent glyceraldehyde-3-phosphate dehydrogenase;NAD+-dependent glyceraldehyde-3-phosphate dehydrogenase;glyceraldehyde 3-phosphate dehydrogenase, EC 1.2.1.12
   D-glyceraldehyde 3-phosphate + NAD+ + phosphate ⇌ 3-phospho-D-glyceroyl-phosphate + NADH + H+  (system)
   Genes: gap [WP_008372277.1] or gap [WP_008374947.1]
   Rhea 10303; KEGG R01061

4. enolase;phosphoglycerate enolase;phosphopyruvate hydratase, EC 4.2.1.11
   2-phospho-D-glycerate ⇌ phosphoenolpyruvate + H2O  (system)
   Genes: WP_008371479.1
   Rhea 10167; KEGG R00658

5. pyruvate kinase, EC 2.7.1.40
   ADP + phosphoenolpyruvate + H+ → ATP + pyruvate  (system)
   Genes: pyk [WP_008372256.1]
   Rhea 18157; KEGG R00200

Subsystem: superpathway of glucose and xylose degradation